Pentose phosphate pathway in Kamptonema formosum PCC 10802
Subsystem of Oscillatoria_sp__PCC_10802_net_KBase_model (jackmeersman/ComputationalBiologyResearch), a genome-scale metabolic model of Kamptonema formosum PCC 10802. It holds 17 reactions and 20 genes.
The model file names no subsystems; reactions are grouped by the subsystem or pathway that their identifiers have in BiGG, VMH, KEGG or MetaCyc, so a group may be only a fragment of its pathway.

reaction | equation | compartment | EC | gene rule | PMID
beta-D-Glucose:NAD+ 1-oxoreductase | NAD + beta-D-Glucose ⇌ NADH + H+ + Gluconolactone | cytosol_0 | 1.1.1.118, 1.1.1.47 | ((kb|g.30872.CDS.3782)) or ((kb|g.30872.CDS.3782)) | -
beta-D-Glucose:NADP+ 1-oxoreductase | NADP + beta-D-Glucose ⇌ NADPH + H+ + Gluconolactone | cytosol_0 | 1.1.1.119, 1.1.1.47 | ((kb|g.30872.CDS.3782)) or ((kb|g.30872.CDS.3782)) | -
D-Glucono-1,5-lactone lactonohydrolase | H2O + Gluconolactone → H+ + GLCN | cytosol_0 | 3.1.1.17 | kb|g.30872.CDS.6803 | -
ATP:D-Gluconate 6-phosphotransferase | ATP + GLCN ⇌ ADP + H+ + 6-Phospho-D-gluconate | cytosol_0 | 2.7.1.12 | ((kb|g.30872.CDS.3249)) or ((kb|g.30872.CDS.3249)) | -
6-Phospho-D-gluconate:NADP+ 2-oxidoreductase (decarboxylating) | NADP + 6-Phospho-D-gluconate → NADPH + CO2 + D-Ribulose5-phosphate | cytosol_0 | 1.1.1.351, 1.1.1.44 | kb|g.30872.CDS.3539 or kb|g.30872.CDS.2824 | -
D ribose 5 phosphate aldose ketose isomerase | ribose-5-phosphate ⇌ D-Ribulose5-phosphate | cytosol_0 | 5.3.1.6 | kb|g.30872.CDS.1311 | -
D-Ribulose-5-phosphate 3-epimerase | D-Ribulose5-phosphate ⇌ D-Xylulose5-phosphate | cytosol_0 | 5.1.3.1 | ((kb|g.30872.CDS.248)) or ((kb|g.30872.CDS.1989 or kb|g.30872.CDS.6154 or kb|g.30872.CDS.1919)) | -
Sedoheptulose 7 phosphate D glyceraldehyde 3 phosphate glycolaldehyde transferase | Glyceraldehyde3-phosphate + Sedoheptulose7-phosphate ⇌ ribose-5-phosphate + D-Xylulose5-phosphate | cytosol_0 | 2.2.1.1 | kb|g.30872.CDS.6493 or kb|g.30872.CDS.7422 | -
ATP:D-ribose 5-phosphotransferase | ATP + D-Ribose ⇌ ADP + H+ + ribose-5-phosphate | cytosol_0 | 2.7.1.15 | kb|g.30872.CDS.1474 | -
ATP D ribose 5 phosphate diphosphotransferase | ATP + ribose-5-phosphate ⇌ AMP + H+ + PRPP | cytosol_0 | 2.7.6.1 | kb|g.30872.CDS.5830 | -
D-Ribose 1,5-phosphomutase | Ribose 1-phosphate ⇌ ribose-5-phosphate | cytosol_0 | 5.4.2.2, 5.4.2.7 | kb|g.30872.CDS.4971 | -
2 dehydro 3 deoxy D gluconate 6 phosphate D glyceraldehyde 3 phosphate lyase | 2-Keto-3-deoxy-6-phosphogluconate ⇌ Pyruvate + Glyceraldehyde3-phosphate | cytosol_0 | 4.1.2.-, 4.1.2.14 | (kb|g.30872.CDS.5330) and (kb|g.30872.CDS.5330) | -
sedoheptulose 7 phosphate D glyceraldehyde 3 phosphate glyceronetransferase | Glyceraldehyde3-phosphate + Sedoheptulose7-phosphate ⇌ D-fructose-6-phosphate + D-Erythrose4-phosphate | cytosol_0 | 2.2.1.2 | kb|g.30872.CDS.6017 | -
2 deoxy D ribose 5 phosphate acetaldehyde lyase D glyceraldehyde 3 phosphate forming | deoxyribose-5-phosphate ⇌ Acetaldehyde + Glyceraldehyde3-phosphate | cytosol_0 | 4.1.2.4 | kb|g.30872.CDS.3683 | -
Deoxyribokinase | ADP + H+ + deoxyribose-5-phosphate ⇌ ATP + Thyminose | cytosol_0 | 2.7.1.15 | kb|g.30872.CDS.1474 | -
beta-D-Glucose-6-phosphate:NADP+ 1-oxoreductase | NADP + beta-D-Glucose 6-phosphate ⇌ NADPH + H+ + 6-phospho-D-glucono-1-5-lactone | cytosol_0 | 1.1.1.49 | kb|g.30872.CDS.6356 | -
6-Phospho-D-glucono-1,5-lactone lactonohydrolase | H2O + 6-phospho-D-glucono-1-5-lactone → H+ + 6-Phospho-D-gluconate | cytosol_0 | 3.1.1.31 | kb|g.30872.CDS.1660 | -

Genes: kb|g.30872.CDS.3782, kb|g.30872.CDS.5330, kb|g.30872.CDS.1311, kb|g.30872.CDS.1474, kb|g.30872.CDS.248, kb|g.30872.CDS.1989, kb|g.30872.CDS.6154, kb|g.30872.CDS.1919, kb|g.30872.CDS.1660, kb|g.30872.CDS.6017, kb|g.30872.CDS.3683, kb|g.30872.CDS.5830, kb|g.30872.CDS.3539, kb|g.30872.CDS.2824, kb|g.30872.CDS.6493, kb|g.30872.CDS.7422, kb|g.30872.CDS.3249, kb|g.30872.CDS.6356, kb|g.30872.CDS.6803, kb|g.30872.CDS.4971